One subsystem of AGORA2 Streptococcus mitis SK579, a genome-scale metabolic model of Streptococcus mitis SK579, version 2.01: 14 reactions and 17 genes.

- ATP + NAD+ -> ADP + H+ + NADP+ in the cytosol. NAD Kinase (EC 2.7.1.23), encoded by HMPREF1110_RS03930.
- dTTP + NAD+ -> dTDP + H+ + NADP+ in the cytosol. NAD kinase (dTTP) (EC 2.7.1.23), encoded by HMPREF1110_RS03930.
- ATP + H+ + NMN -> NAD+ + Diphosphate in the cytosol. nicotinamide-nucleotide adenylyltransferase (EC 2.7.7.1, 2.7.7.18), encoded by HMPREF1110_RS11680.
- ADP + H+ + NMN -> ATP + N-Ribosylnicotinamide in the cytosol. NMN phosphatase (EC 3.1.3.2), encoded by HMPREF1110_RS12240.
- phosphate + N-Ribosylnicotinamide <-> H+ + Nicotinamide + alpha-D-Ribose 1-phosphate in the cytosol. Purine-Nucleoside Phosphorylase (EC 2.4.2.-, 2.4.2.1), encoded by (HMPREF1110_RS05145 or HMPREF1110_RS05135 or HMPREF1110_RS08635) or HMPREF1110_RS08635 or (WP_000143356.1 or WP_000901771.1 or WP_000022080.1).
- H2O + Nicotinamide -> Nicotinate + Ammonium in the cytosol. nicotinamidase (EC 3.5.1.19), encoded by HMPREF1110_RS07180.
- H+ + Nicotinate + 5-Phospho-alpha-D-ribose 1-diphosphate -> Nicotinate D-ribonucleotide + Diphosphate in the cytosol. NAPRTase (EC 2.4.2.11), encoded by WP_000283152.1 or HMPREF1110_RS07505.
- ATP + H+ + Nicotinate D-ribonucleotide -> Deamino-NAD+ + Diphosphate in the cytosol. Nicotinate-Nucleotide Adenylyltransferase (EC 2.7.7.1, 2.7.7.18), encoded by HMPREF1110_RS11680 or HMPREF1110_RS11680.
- ATP + Deamino-NAD+ + Ammonium -> AMP + H+ + NAD+ + Diphosphate in the cytosol. NAD synthase (nh3) (EC 6.3.1.5, 6.3.5.1), encoded by HMPREF1110_RS07500 or WP_000361220.1.
- ATP + Deamino-NAD+ + L-glutamine + H2O -> AMP + L-glutamate + H+ + NAD+ + Diphosphate in the cytosol. NAD Synthase (Glutamine-Hydrolysing) (EC 6.3.5.1), encoded by WP_000361220.1.
- 5,6-Dimethylbenzimidazole + Nicotinate D-ribonucleotide -> N1-(5-Phospho-alpha-D-ribosyl)-5,6-dimethylbenzimidazole + H+ + Nicotinate in the cytosol. Nicotinate-nucleotide dimethylbenzimidazole phosphoribosyltransferase (EC 2.4.2.21), no gene assigned.
- H+ + Nicotinate + alpha-D-Ribose 1-phosphate <-> Nicotinate D-ribonucleoside + phosphate in the cytosol. nucleotide phosphatase (EC 2.4.2.1), encoded by (HMPREF1110_RS05145 or HMPREF1110_RS05135 or HMPREF1110_RS08635) or (WP_000901771.1 or WP_000022080.1 or WP_000143356.1).
- 2 H+ + 5-Phospho-alpha-D-ribose 1-diphosphate + quinolinate(2-) -> CO2 + Nicotinate D-ribonucleotide + Diphosphate in the cytosol. Nicotinate-Nucleotide Diphosphorylase (Carboxylating) (EC 2.4.2.19), encoded by HMPREF1110_RS11585 or WP_000770427.1.
- Hydrogen peroxide + H+ + NADH -> 2 H2O + NAD+ in the cytosol. NADH peroxidase, encoded by HMPREF1110_RS09605 or HMPREF1110_RS09605.

Subsystem: NAD metabolism